Lactobacillus rhamnosus strain Lrh12 (Tjmoutinho/Lactobacillus): Carbon fixation in photosynthetic organisms
Organism: Lacticaseibacillus rhamnosus
3 reactions and 6 genes.
The model file names no subsystems; reactions are grouped by the subsystem or pathway that their identifiers have in BiGG, VMH, KEGG or MetaCyc, so a group may be only a fragment of its pathway.

1. Sedoheptulose 1,7-bisphosphate D-glyceraldehyde-3-phosphate-lyase, EC 4.1.2.-, 4.1.2.13
   Sedoheptulose 1,7-bisphosphate ⇌ Glycerone-phosphate + D-Erythrose4-phosphate  (cytosol)
   Genes: 47715_._169_._peg_._1143 or 47715_._169_._peg_._1197 or 47715_._169_._peg_._1451 or 47715_._169_._peg_._997

2. Sedoheptulose 1,7-bisphosphate 1-phosphohydrolase, EC 3.1.3.11, 3.1.3.37
   H2O + Sedoheptulose 1,7-bisphosphate → Phosphate + Sedoheptulose7-phosphate  (cytosol)
   Genes: 47715_._169_._peg_._1908

3. D-fructose-6-phosphate D-erythrose-4-phosphate-lyase (adding phosphate; acetyl-phosphate-forming), EC 4.1.2.22
   Phosphate + D-fructose-6-phosphate → H2O + Acetylphosphate + D-Erythrose4-phosphate  (cytosol)
   Genes: 47715_._169_._peg_._2705

Genes: 47715_._169_._peg_._1143, 47715_._169_._peg_._1197, 47715_._169_._peg_._1451, 47715_._169_._peg_._997, 47715_._169_._peg_._1908, 47715_._169_._peg_._2705